iAH991_rebuilt (Unsaif/metabolic_modelling_advancements): Purine and Pyrimidine Biosynthesis
Organism: Bacteroides thetaiotaomicron VPI-5482
28 reactions and 33 genes.

1. adenylosuccinate synthase, EC 6.3.4.4
   L-Aspartate + GTP + IMP -> 2 H+ + phosphate + N6-(1,2-Dicarboxyethyl)-AMP + GDP  (cytosol)
   Genes: BT_1843

2. adenylsuccinate lyase, EC 4.3.2.2
   N6-(1,2-Dicarboxyethyl)-AMP <-> AMP + Fumarate  (cytosol)
   Genes: BT_3871

3. adenylosuccinate lyase, EC 4.3.2.2
   (S)-2-[5-Amino-1-(5-phospho-D-ribosyl)imidazole-4-carboxamido]succinate <-> Fumarate + 5-Amino-1-(5-Phospho-D-ribosyl)imidazole-4-carboxamide  (cytosol)
   Genes: BT_3871

4. phosphoribosylaminoim idazolecarboxamide formyltransferase, EC 2.1.2.3
   5-Amino-1-(5-Phospho-D-ribosyl)imidazole-4-carboxamide + 10-Formyltetrahydrofolate <-> 5-Formamido-1-(5-phospho-D-ribosyl)imidazole-4-carboxamide + 5,6,7,8-Tetrahydrofolate  (cytosol)
   Genes: BT_3812

5. IMP cyclohydrolase, EC 3.5.4.10
   H2O + IMP <-> 5-Formamido-1-(5-phospho-D-ribosyl)imidazole-4-carboxamide  (cytosol)
   Genes: BT_3812

6. Fumarate dependent DHORD, EC 1.3.98.1
   Fumarate + (S)-Dihydroorotate -> Succinate + Orotate  (cytosol)
   Genes: BT_1009 or (BT_0891 and BT_0892)

7. orotate phosphoribosyltransferase, EC 2.4.2.10
   Diphosphate + Orotidine 5-phosphate <-> 5-Phospho-alpha-D-ribose 1-diphosphate + Orotate  (cytosol)
   Genes: BT_3731

8. glutamine phosphoribosyldiphosp hate amidotransferase, EC 2.4.2.14
   H2O + 5-Phospho-alpha-D-ribose 1-diphosphate + L-Glutamine -> L-Glutamate + Diphosphate + 5-Phospho-beta-D-ribosylamine  (cytosol)
   Genes: BT_0555 or BT_4582

9. phosphoribosylglycinamide synthetase, EC 6.3.4.13
   ATP(4-) + Glycine + 5-Phospho-beta-D-ribosylamine -> H+ + phosphate + ADP + N1-(5-Phospho-D-ribosyl)glycinamide  (cytosol)
   Genes: BT_3253

10. phosphoribosylglycinamide formyltransferase, irreversible, EC 2.1.2.2
   10-Formyltetrahydrofolate + N1-(5-Phospho-D-ribosyl)glycinamide -> H+ + 5,6,7,8-Tetrahydrofolate + N2-Formyl-N1-(5-phospho-D-ribosyl)glycinamide  (cytosol)
   Genes: BT_2883 or BT_3360

11. phosphoribosylformylgl ycinamidine synthase, EC 6.3.5.3
   H2O + ATP(4-) + L-Glutamine + N2-Formyl-N1-(5-phospho-D-ribosyl)glycinamide -> H+ + L-Glutamate + phosphate + ADP + 2-(Formamido)-N1-(5-phospho-D-ribosyl)acetamidine  (cytosol)
   Genes: BT_1733

12. phosphoribosylaminoimidazole synthase, EC 6.3.3.1
   ATP(4-) + 2-(Formamido)-N1-(5-phospho-D-ribosyl)acetamidine -> 2 H+ + phosphate + ADP + 5-amino-1-(5-phospho-D-ribosyl)imidazole  (cytosol)
   Genes: BT_4211

13. phosphoribosylaminoimidazole carboxylase, EC 4.1.1.21
   ATP(4-) + Bicarbonate + 5-amino-1-(5-phospho-D-ribosyl)imidazole -> H+ + phosphate + ADP + 5-phosphoribosyl-5-carboxyaminoimidazole  (cytosol)
   Genes: BT_2518

14. phosphoribosylaminoimidazole carboxylase (mutase rxn), EC 4.1.1.21
   5-amino-1-(5-phospho-D-ribosyl)imidazole-4-carboxylate <-> 5-phosphoribosyl-5-carboxyaminoimidazole  (cytosol)
   Genes: BT_2518

15. phosphoribosylaminoimidazole carboxylase, EC 4.1.1.21
   CO2 + 5-amino-1-(5-phospho-D-ribosyl)imidazole <-> H+ + 5-amino-1-(5-phospho-D-ribosyl)imidazole-4-carboxylate  (cytosol)
   Genes: BT_2518

16. phosphoribosylaminoim idazolesuccinocarboxa mide synthase, EC 6.3.2.6
   ATP(4-) + L-Aspartate + 5-amino-1-(5-phospho-D-ribosyl)imidazole-4-carboxylate -> H+ + phosphate + ADP + (S)-2-[5-Amino-1-(5-phospho-D-ribosyl)imidazole-4-carboxamido]succinate  (cytosol)
   Genes: BT_4217

17. GAR transformylase-T, EC 2.1.2.-
   ATP(4-) + Formate + N1-(5-Phospho-D-ribosyl)glycinamide -> H+ + phosphate + ADP + N2-Formyl-N1-(5-phospho-D-ribosyl)glycinamide  (cytosol)
   Genes: BT_0704

18. carbamoyl-phosphate synthase (glutamine-hydrolysing), EC 6.3.5.5
   H2O + 2 ATP(4-) + Bicarbonate + L-Glutamine -> 2 H+ + L-Glutamate + phosphate + 2 ADP + Carbamoyl phosphate  (cytosol)
   Genes: BT_0556 and BT_0557 and BT_3866

19. aspartate carbamoyltransferase, EC 2.1.3.2
   L-Aspartate + Carbamoyl phosphate -> H+ + phosphate + N-Carbamoyl-L-aspartate  (cytosol)
   Genes: BT_0741 and BT_0742

20. dihydroorotase, EC 3.5.2.3
   H2O + (S)-Dihydroorotate <-> H+ + N-Carbamoyl-L-aspartate  (cytosol)
   Genes: BT_0250

21. CTP synthase (NH3), EC 6.3.4.2
   ATP(4-) + Ammonium + UTP -> 2 H+ + phosphate + ADP + CTP  (cytosol)
   Genes: BT_0590

22. CTP synthase (glutamine), EC 6.3.4.2
   H2O + ATP(4-) + L-Glutamine + UTP -> 2 H+ + L-Glutamate + phosphate + ADP + CTP  (cytosol)
   Genes: BT_0590

23. (S)-Dihydroorotateoxygen oxidoreductase, EC 1.3.3.1
   O2 + (S)-Dihydroorotate -> Hydrogen peroxide + Orotate  (cytosol)
   Genes: BT_1009 or (BT_0891 and BT_0892)

24. IMP dehydrogenase, EC 1.1.1.205
   H2O + NAD+ + IMP -> H+ + NADH + Xanthosine 5-phosphate  (cytosol)
   Genes: BT_3845

25. GMP synthase, EC 6.3.5.2
   H2O + ATP(4-) + L-Glutamine + Xanthosine 5-phosphate -> 2 H+ + L-Glutamate + AMP + Diphosphate + GMP  (cytosol)
   Genes: BT_2419 or BT_4265

26. orotidine-5'-phosphate decarboxylase, EC 4.1.1.23
   H+ + Orotidine 5-phosphate -> CO2 + UMP  (cytosol)
   Genes: BT_4209

27. phosphoribosylanthranil ate isomerase, EC 5.3.1.24
   N-(5-Phospho-D-ribosyl)anthranilate <-> 1-(2-Carboxyphenylamino)-1-deoxy-D-ribulose 5-phosphate  (cytosol)
   Genes: BT_0528

28. yUMP synthetase, EC 4.2.1.70
   alpha-D-Ribose 5-phosphate + Uracil <-> H2O + Pseudouridine 5-phosphate  (cytosol)
   Genes: (BT_3872 and BT_4501) or (BT_3213 and BT_4237)

Genes: BT_3871, BT_1843, BT_3812, BT_2518, BT_0741, BT_0742, BT_0556, BT_0557, BT_3866, BT_0590, BT_1009, BT_0891, BT_0892, BT_0250, BT_2883, BT_3360, BT_0704, BT_0555, BT_4582, BT_2419, BT_4265, BT_3845, BT_4209, BT_3731, BT_3253, BT_0528, BT_4211, BT_4217, BT_1733, BT_3872, BT_4501, BT_3213, BT_4237